G_alpha-Linolenic acid metabolism in an organism or community that the file does not name
Subsystem of H. lacustris strain haep (asaldivar93/haematococcus_lacustris), a genome-scale metabolic model of an organism or community that the file does not name. It holds 15 reactions and 2 genes.

1. linoleate 13S-lipoxygenase
   alpha-Linolenic acid, C18:3, n-3 + O2 => (9Z,11E,15Z)-(13S)-Hydroperoxyoctadeca-9,11,15-trienoate  (cytoplasm)

2. (9Z,11E,15Z)-(13S)-hydroperoxyoctadeca-9,11,15-trienoate 12,13-hydro-lyase
   (9Z,11E,15Z)-(13S)-Hydroperoxyoctadeca-9,11,15-trienoate => H2O + (9Z,15Z)-(13S)-12,13-Epoxyoctadeca-9,11,15-trienoate  (cytoplasm)

3. (9Z)-(13S)-12,13-Epoxyoctadeca-9,11,15-trienoate isomerase
   (9Z,15Z)-(13S)-12,13-Epoxyoctadeca-9,11,15-trienoate => (15Z)-12-Oxophyto-10,15-dienoate  (cytoplasm)

4. OPC-8:0 CoA ligase
   ATP + Coenzyme A + 8-[(1R,2R)-3-Oxo-2-{(Z)-pent-2-enyl}cyclopentyl]octanoate => AMP + Diphosphate + OPC8-CoA  (cytoplasm)

5. OPC-8:0 CoA:oxygen 2-oxidoreductase
   Flavin adenine dinucleotide oxidized + OPC8-CoA => Flavin adenine dinucleotide reduced + trans-2-Enoyl-OPC8-CoA  (cytoplasm)
   Genes: KAL6761791.1

6. trans-2-enoyl-OPC-8:0 CoA hydratase
   H2O + trans-2-Enoyl-OPC8-CoA => 3-Hydroxy-OPC8-CoA  (cytoplasm)
   Genes: KAL6748639.1

7. 3-hydroxy-OPC-8:0 CoA dehydrogenase
   Nicotinamide adenine dinucleotide + 3-Hydroxy-OPC8-CoA => H+ + Nicotinamide adenine dinucleotide - reduced + 3-Oxo-OPC8-CoA  (cytoplasm)
   Genes: KAL6748639.1

8. OPC-6:0 CoA:oxygen 2-oxidoreductase
   Flavin adenine dinucleotide oxidized + OPC6-CoA => Flavin adenine dinucleotide reduced + trans-2-Enoyl-OPC6-CoA  (cytoplasm)
   Genes: KAL6761791.1

9. trans-2-enoyl-OPC-6:0 CoA hydratase
   H2O + trans-2-Enoyl-OPC6-CoA => 3-Hydroxy-OPC6-CoA  (cytoplasm)
   Genes: KAL6748639.1

10. 3-hydroxy-OPC-6:0 CoA dehydrogenase
   Nicotinamide adenine dinucleotide + 3-Hydroxy-OPC6-CoA => H+ + Nicotinamide adenine dinucleotide - reduced + 3-Oxo-OPC6-CoA  (cytoplasm)
   Genes: KAL6748639.1

11. OPC-4:0 CoA:oxygen 2-oxidoreductase
   Flavin adenine dinucleotide oxidized + OPC4-CoA => Flavin adenine dinucleotide reduced + trans-2-Enoyl-OPC4-CoA  (cytoplasm)
   Genes: KAL6761791.1

12. trans-2-enoyl-OPC-4:0 CoA hydratase
   H2O + trans-2-Enoyl-OPC4-CoA => 3-Hydroxy-OPC4-CoA  (cytoplasm)
   Genes: KAL6748639.1

13. 3-hydroxy-OPC-4:0 CoA dehydrogenase
   Nicotinamide adenine dinucleotide + 3-Hydroxy-OPC4-CoA => H+ + Nicotinamide adenine dinucleotide - reduced + 3-Oxo-OPC4-CoA  (cytoplasm)
   Genes: KAL6748639.1

14. (+)-7-isojasmonic acid synthesis
   H2O + (+)-7-Isojasmonic acid CoA => Coenzyme A + (+)-7-Isojasmonic acid  (cytoplasm)

15. (-)-Jasmonic acid isomerase
   (+)-7-Isojasmonic acid => (-)-Jasmonic acid  (cytoplasm)

Genes: KAL6761791.1, KAL6748639.1